One subsystem of AGORA2 Lachnospiraceae bacterium 3 1 46FAA, a genome-scale metabolic model of Lachnospiraceae bacterium 3 1 46FAA, version 2.01: 5 reactions and 8 genes.
Reactions are grouped by the subsystem they have in other AGORA2 strains.

1. glutamate racemase, EC 5.1.1.3
   D-Glutamate <=> L-glutamate  (cytoplasm)
   Genes: HMPREF1025_RS11405

2. Glutamine Synthetase, EC 6.3.1.2
   ATP + L-glutamate + Ammonium => ADP + L-glutamine + H+ + phosphate  (cytoplasm)
   Genes: HMPREF1025_RS10925 or HMPREF1025_RS02715 or HMPREF1025_RS02735

3. glutaminase, EC 1.4.1.13, 1.4.7.1, 3.5.1.2, 3.5.1.38, 4.3.3.6, 6.3.4.2, 6.3.5.2, 6.3.5.4, 6.3.5.5
   L-glutamine + H2O => L-glutamate + Ammonium  (cytoplasm)
   Genes: HMPREF1025_RS05060

4. glutamate dehydrogenase (NADP), EC 1.4.1.4
   L-glutamate + H2O + NADP+ <=> 2-Oxoglutarate + H+ + NADPH + Ammonium  (cytoplasm)
   Genes: HMPREF1025_RS00150

5. L-Glutamate:NADP+ oxidoreductase (transaminating), EC 1.4.1.13
   2 L-glutamate + NADP+ <=> 2-Oxoglutarate + L-glutamine + H+ + NADPH  (cytoplasm)
   Genes: unknown gene and (HMPREF1025_RS02725 or HMPREF1025_RS00405)

Subsystem: Glutamate metabolism